Model Exported from COBRA Toolbox (emilpaulitz/PCM): Galactose metabolism
Organism: an organism or community that the file does not name
7 reactions and 1 gene.

1. galactosylglycerol galactohydrolase, EC 3.2.1.22
   H2O, water + 3-beta-D-Galactosyl-sn-glycerol → Glycerol + D-Galactose  (chloroplast)
   Note: Evidence and GPR from Uniprot or BRENDA

2. D-galactose 1-epimerase;, EC 5.1.3.3
   D-Galactose ⇌ alpha-D-Galactose  (chloroplast)
   Note: Unclear enzyme, but required to connect metabolism

3. ATP:alpha-D-galactose 1-phosphotransferase, EC 2.7.1.6
   Adenosine 5-triphosphate + H+, proton + alpha-D-Galactose ⇌ Adenosine 5-diphosphate + alpha-D-Galactose 1-phosphate  (chloroplast)
   Note: Evidence and GPR from Uniprot or BRENDA

4. UDP-glucose:alpha-D-galactose-1-phosphate uridylyltransferase, EC 2.7.7.12
   UDP-Glucose + alpha-D-Galactose 1-phosphate ⇌ UDP-alpha-D-galactose + 2 H+, proton + Glucose 1-phosphate  (chloroplast)
   Note: Evidence and GPR from Uniprot or BRENDA

5. UTP:alpha-D-galactose-1-phosphate uridylyltransferase, EC 2.7.7.10, 2.7.7.64
   Uridine triphosphate + alpha-D-Galactose 1-phosphate ⇌ Diphosphate, Pyrophosphate + UDP-alpha-D-galactose + H+, proton  (chloroplast)
   Note: Evidence and GPR from Uniprot or BRENDA

6. alpha-D-Glucose 1-phosphate 1,6-phosphomutase, EC 5.4.2.2
   2 H+, proton + Glucose 1-phosphate ⇌ alpha-D-Glucose 6-phosphate  (chloroplast)
   Genes: ATKyr_1_5G50740

7. sucrose glucohydrolase, EC 3.2.1.10, 3.2.1.20, 3.2.1.26, 3.2.1.48
   H2O, water + Sucrose → Glucose + D-Fructose  (chloroplast)
   Note: Evidence and GPR from Uniprot or BRENDA